Organism: Escherichia coli O157:H7
Category: Metabolite Pathway / Metabolic
Propagated by homology from SMP0641444

Description:
Phospholipids are membrane components in E. coli. The major phospholipids of E. coli are phosphatidylethanolamine, phosphatidylglycerol, and cardiolipin. All phospholipids contain sn-glycerol-3-phosphate esterified with fatty acids at the sn-1 and sn-2 positions. The reaction starts from a glycerone phosphate (dihydroxyacetone phosphate) produced in glycolysis. The glycerone phosphate is transformed into an sn-glycerol 3-phosphate (glycerol 3 phosphate) by NADPH-driven glycerol-3-phosphate dehydrogenase. sn-Glycerol 3-phosphate is transformed to a 1-acyl-sn-glycerol 3-phosphate (lysophosphatidic acid). This can be achieved by an sn-glycerol-3-phosphate acyltransferase that interacts either with a long-chain acyl-CoA or with an acyl-[acp]. The 1-acyl-sn-glycerol 3-phosphate is transformed into a 1,2-diacyl-sn-glycerol 3-phosphate (phosphatidic acid) through a 1-acylglycerol-3-phosphate O-acyltransferase. This compound is then converted into a CPD-diacylglycerol through a CTP phosphatidate cytididyltransferase. CPD-diacylglycerol can be transformed either into an L-1-phosphatidylserine or an L-1-phosphatidylglycerol-phosphate through a phosphatidylserine synthase or a phosphatidylglycerophosphate synthase, respectively. The L-1-phosphatidylserine transforms into L-1-phosphatidylethanolamine through a phosphatidylserine decarboxylase. On the other hand, L-1-phosphatidylglycerol-phosphate gets transformed into an L-1-phosphatidyl-glycerol through a phosphatidylglycerophosphatase. These 2 products combine to produce a cardiolipin and an ethanolamine. The L-1 phosphatidyl-glycerol can also interact with cardiolipin synthase resulting in a glycerol and a cardiolipin.

References:
PMID 8041620, PMID 9278503, PMID 16738553, PMID 10074094, PMID 6251087, PMID 6997313, PMID 1557036, PMID 2995358, PMID 2002065, PMID 9205837, PMID 3042771, PMID 7610040, PMID 2846511, PMID 8940025, PMID 9097039, PMID 2846510, PMID 8905232

Pathway: Cardiolipin Biosynthesis CL(16:1(9Z)/14:0/14:0/16:1(9Z)) (SMP0676249)